A KEGG organism pathway
Organism: Ensifer adhaerens Casida A (Prokaryotes > Bacteria > Alphaproteobacteria > Ensifer) (part 1 of 9)
The steps and any description are KEGG's general ones. This genome's genes are matched to them by orthology.

[Reaction sequence 1]
1) Acetyl-[acyl-carrier protein] + Malonyl-[acyl-carrier protein] <=> Acetoacetyl-[acp]. Acetyl-[acyl-carrier protein] + Malonyl-[acyl-carrier protein] <=> Acetoacetyl-[acp] + CO2 + Acyl-carrier protein (R04355, EC 2.3.1.179, 2.3.1.41). Catalysed by 3-oxoacyl-[acyl-carrier-protein] synthase I: FA04_18795; 3-oxoacyl-[acyl-carrier-protein] synthase II: FA04_04340, FA04_08675, FA04_08680.
2) Acetoacetyl-[acp] <=> (3R)-3-Hydroxybutanoyl-[acyl-carrier protein]. (3R)-3-Hydroxybutanoyl-[acyl-carrier protein] + NADP+ <=> Acetoacetyl-[acp] + NADPH + H+ (R04533, EC 1.1.1.100). Catalysed by 3-oxoacyl-[acyl-carrier protein] reductase: FA04_01855, FA04_04330, FA04_16350, FA04_19705, FA04_23315, fabG (FA04_27140), FA04_28280, FA04_29055, FA04_29730, FA04_32700.
3) (3R)-3-Hydroxybutanoyl-[acyl-carrier protein] <=> But-2-enoyl-[acyl-carrier protein]. (3R)-3-Hydroxybutanoyl-[acyl-carrier protein] <=> But-2-enoyl-[acyl-carrier protein] + H2O (R04428, EC 4.2.1.59). Catalysed by 3-hydroxyacyl-[acyl-carrier protein] dehydratase / trans-2-decenoyl-[acyl-carrier protein] isomerase: FA04_18800; 3-hydroxyacyl-[acyl-carrier-protein] dehydratase: FA04_06355, FA04_08685.
4) But-2-enoyl-[acyl-carrier protein] <=> Butyryl-[acp]. Butyryl-[acp] + NAD+ <=> But-2-enoyl-[acyl-carrier protein] + NADH + H+ (R04429, EC 1.3.1.9). Catalysed by enoyl-[acyl-carrier protein] reductase I: FA04_02650, FA04_18790, FA04_22670. Alternatively: Butyryl-[acp] + NADP+ <=> But-2-enoyl-[acyl-carrier protein] + NADPH + H+ (R04430, EC 1.3.1.10). Catalysed by enoyl-[acyl-carrier protein] reductase I: FA04_02650, FA04_18790, FA04_22670.
5) Butyryl-[acp] + Malonyl-[acyl-carrier protein] <=> 3-Oxohexanoyl-[acp]. Butyryl-[acp] + Malonyl-[acyl-carrier protein] <=> 3-Oxohexanoyl-[acp] + CO2 + Acyl-carrier protein (R04952, EC 2.3.1.179, 2.3.1.41). Catalysed by 3-oxoacyl-[acyl-carrier-protein] synthase I: FA04_18795; 3-oxoacyl-[acyl-carrier-protein] synthase II: FA04_04340, FA04_08675, FA04_08680.
6) 3-Oxohexanoyl-[acp] <=> (3R)-3-Hydroxyhexanoyl-[acyl-carrier protein]. (3R)-3-Hydroxyhexanoyl-[acyl-carrier protein] + NADP+ <=> 3-Oxohexanoyl-[acp] + NADPH + H+ (R04953, EC 1.1.1.100). Catalysed by 3-oxoacyl-[acyl-carrier protein] reductase: FA04_01855, FA04_04330, FA04_16350, FA04_19705, FA04_23315, fabG, FA04_28280, FA04_29055, FA04_29730, FA04_32700.
7) (3R)-3-Hydroxyhexanoyl-[acyl-carrier protein] <=> trans-Hex-2-enoyl-[acp]. (3R)-3-Hydroxyhexanoyl-[acyl-carrier protein] <=> trans-Hex-2-enoyl-[acp] + H2O (R04954, EC 4.2.1.59). Catalysed by 3-hydroxyacyl-[acyl-carrier protein] dehydratase / trans-2-decenoyl-[acyl-carrier protein] isomerase: FA04_18800; 3-hydroxyacyl-[acyl-carrier-protein] dehydratase: FA04_06355, FA04_08685.
8) trans-Hex-2-enoyl-[acp] <=> Hexanoyl-[acp]. Hexanoyl-[acp] + NAD+ <=> trans-Hex-2-enoyl-[acp] + NADH + H+ (R04955, EC 1.3.1.9). Catalysed by enoyl-[acyl-carrier protein] reductase I: FA04_02650, FA04_18790, FA04_22670. Alternatively: Hexanoyl-[acp] + NADP+ <=> trans-Hex-2-enoyl-[acp] + NADPH + H+ (R04956, EC 1.3.1.10). Catalysed by enoyl-[acyl-carrier protein] reductase I: FA04_02650, FA04_18790, FA04_22670.
9) Hexanoyl-[acp] + Malonyl-[acyl-carrier protein] <=> 3-Oxooctanoyl-[acp]. Hexanoyl-[acp] + Malonyl-[acyl-carrier protein] <=> 3-Oxooctanoyl-[acp] + CO2 + Acyl-carrier protein (R04957, EC 2.3.1.179, 2.3.1.41). Catalysed by 3-oxoacyl-[acyl-carrier-protein] synthase I: FA04_18795; 3-oxoacyl-[acyl-carrier-protein] synthase II: FA04_04340, FA04_08675, FA04_08680.
10) 3-Oxooctanoyl-[acp] <=> (3R)-3-Hydroxyoctanoyl-[acyl-carrier protein]. (3R)-3-Hydroxyoctanoyl-[acyl-carrier protein] + NADP+ <=> 3-Oxooctanoyl-[acp] + NADPH + H+ (R04536, EC 1.1.1.100). Catalysed by 3-oxoacyl-[acyl-carrier protein] reductase: FA04_01855, FA04_04330, FA04_16350, FA04_19705, FA04_23315, fabG, FA04_28280, FA04_29055, FA04_29730, FA04_32700.
11) (3R)-3-Hydroxyoctanoyl-[acyl-carrier protein] <=> trans-Oct-2-enoyl-[acp]. (3R)-3-Hydroxyoctanoyl-[acyl-carrier protein] <=> trans-Oct-2-enoyl-[acp] + H2O (R04537, EC 4.2.1.59). Catalysed by 3-hydroxyacyl-[acyl-carrier protein] dehydratase / trans-2-decenoyl-[acyl-carrier protein] isomerase: FA04_18800; 3-hydroxyacyl-[acyl-carrier-protein] dehydratase: FA04_06355, FA04_08685.
12) trans-Oct-2-enoyl-[acp] <=> Octanoyl-[acp]. Octanoyl-[acp] + NAD+ <=> trans-Oct-2-enoyl-[acp] + NADH + H+ (R04958, EC 1.3.1.9). Catalysed by enoyl-[acyl-carrier protein] reductase I: FA04_02650, FA04_18790, FA04_22670. Alternatively: Octanoyl-[acp] + NADP+ <=> trans-Oct-2-enoyl-[acp] + NADPH + H+ (R04959, EC 1.3.1.10). Catalysed by enoyl-[acyl-carrier protein] reductase I: FA04_02650, FA04_18790, FA04_22670.
13) Octanoyl-[acp] + Malonyl-[acyl-carrier protein] <=> 3-Oxodecanoyl-[acp]. Octanoyl-[acp] + Malonyl-[acyl-carrier protein] <=> 3-Oxodecanoyl-[acp] + CO2 + Acyl-carrier protein (R04960, EC 2.3.1.179, 2.3.1.41). Catalysed by 3-oxoacyl-[acyl-carrier-protein] synthase I: FA04_18795; 3-oxoacyl-[acyl-carrier-protein] synthase II: FA04_04340, FA04_08675, FA04_08680.
14) 3-Oxodecanoyl-[acp] <=> (3R)-3-Hydroxydecanoyl-[acyl-carrier protein]. (3R)-3-Hydroxydecanoyl-[acyl-carrier protein] + NADP+ <=> 3-Oxodecanoyl-[acp] + NADPH (R04534, EC 1.1.1.100). Catalysed by 3-oxoacyl-[acyl-carrier protein] reductase: FA04_01855, FA04_04330, FA04_16350, FA04_19705, FA04_23315, fabG, FA04_28280, FA04_29055, FA04_29730, FA04_32700.
15) (3R)-3-Hydroxydecanoyl-[acyl-carrier protein] <=> trans-Dec-2-enoyl-[acp]. (3R)-3-Hydroxydecanoyl-[acyl-carrier protein] <=> trans-Dec-2-enoyl-[acp] + H2O (R04535, EC 4.2.1.59). Catalysed by 3-hydroxyacyl-[acyl-carrier protein] dehydratase / trans-2-decenoyl-[acyl-carrier protein] isomerase: FA04_18800; 3-hydroxyacyl-[acyl-carrier-protein] dehydratase: FA04_06355, FA04_08685.
16) trans-Dec-2-enoyl-[acp] <=> Decanoyl-[acp]. Decanoyl-[acp] + NAD+ <=> trans-Dec-2-enoyl-[acp] + NADH + H+ (R04961, EC 1.3.1.9). Catalysed by enoyl-[acyl-carrier protein] reductase I: FA04_02650, FA04_18790, FA04_22670. Alternatively: Decanoyl-[acp] + NADP+ <=> trans-Dec-2-enoyl-[acp] + NADPH + H+ (R04962, EC 1.3.1.10). Catalysed by enoyl-[acyl-carrier protein] reductase I: FA04_02650, FA04_18790, FA04_22670.
17) Decanoyl-[acp] + Malonyl-[acyl-carrier protein] <=> 3-Oxododecanoyl-[acp]. Decanoyl-[acp] + Malonyl-[acyl-carrier protein] <=> 3-Oxododecanoyl-[acp] + CO2 + Acyl-carrier protein (R04963, EC 2.3.1.179, 2.3.1.41). Catalysed by 3-oxoacyl-[acyl-carrier-protein] synthase I: FA04_18795; 3-oxoacyl-[acyl-carrier-protein] synthase II: FA04_04340, FA04_08675, FA04_08680.
18) 3-Oxododecanoyl-[acp] <=> (3R)-3-Hydroxydodecanoyl-[acyl-carrier protein]. (3R)-3-Hydroxydodecanoyl-[acyl-carrier protein] + NADP+ <=> 3-Oxododecanoyl-[acp] + NADPH + H+ (R04964, EC 1.1.1.100). Catalysed by 3-oxoacyl-[acyl-carrier protein] reductase: FA04_01855, FA04_04330, FA04_16350, FA04_19705, FA04_23315, fabG, FA04_28280, FA04_29055, FA04_29730, FA04_32700.
19) (3R)-3-Hydroxydodecanoyl-[acyl-carrier protein] <=> trans-Dodec-2-enoyl-[acp]. (3R)-3-Hydroxydodecanoyl-[acyl-carrier protein] <=> trans-Dodec-2-enoyl-[acp] + H2O (R04965, EC 4.2.1.59). Catalysed by 3-hydroxyacyl-[acyl-carrier protein] dehydratase / trans-2-decenoyl-[acyl-carrier protein] isomerase: FA04_18800; 3-hydroxyacyl-[acyl-carrier-protein] dehydratase: FA04_06355, FA04_08685.
20) trans-Dodec-2-enoyl-[acp] <=> Dodecanoyl-[acyl-carrier protein]. Dodecanoyl-[acyl-carrier protein] + NAD+ <=> trans-Dodec-2-enoyl-[acp] + NADH + H+ (R04724, EC 1.3.1.9). Catalysed by enoyl-[acyl-carrier protein] reductase I: FA04_02650, FA04_18790, FA04_22670. Alternatively: Dodecanoyl-[acyl-carrier protein] + NADP+ <=> trans-Dodec-2-enoyl-[acp] + NADPH + H+ (R04725, EC 1.3.1.10). Catalysed by enoyl-[acyl-carrier protein] reductase I: FA04_02650, FA04_18790, FA04_22670.
21) Dodecanoyl-[acyl-carrier protein] + Malonyl-[acyl-carrier protein] <=> 3-Oxotetradecanoyl-[acp]. Dodecanoyl-[acyl-carrier protein] + Malonyl-[acyl-carrier protein] <=> 3-Oxotetradecanoyl-[acp] + CO2 + Acyl-carrier protein (R04726, EC 2.3.1.179, 2.3.1.41). Catalysed by 3-oxoacyl-[acyl-carrier-protein] synthase I: FA04_18795; 3-oxoacyl-[acyl-carrier-protein] synthase II: FA04_04340, FA04_08675, FA04_08680.
22) 3-Oxotetradecanoyl-[acp] <=> (3R)-3-Hydroxytetradecanoyl-[acyl-carrier protein]. (3R)-3-Hydroxytetradecanoyl-[acyl-carrier protein] + NADP+ <=> 3-Oxotetradecanoyl-[acp] + NADPH + H+ (R04566, EC 1.1.1.100). Catalysed by 3-oxoacyl-[acyl-carrier protein] reductase: FA04_01855, FA04_04330, FA04_16350, FA04_19705, FA04_23315, fabG, FA04_28280, FA04_29055, FA04_29730, FA04_32700.
23) (3R)-3-Hydroxytetradecanoyl-[acyl-carrier protein] <=> trans-Tetradec-2-enoyl-[acp]. (3R)-3-Hydroxytetradecanoyl-[acyl-carrier protein] <=> trans-Tetradec-2-enoyl-[acp] + H2O (R04568, EC 4.2.1.59). Catalysed by 3-hydroxyacyl-[acyl-carrier protein] dehydratase / trans-2-decenoyl-[acyl-carrier protein] isomerase: FA04_18800; 3-hydroxyacyl-[acyl-carrier-protein] dehydratase: FA04_06355, FA04_08685.
24) trans-Tetradec-2-enoyl-[acp] <=> Tetradecanoyl-[acp]. Tetradecanoyl-[acp] + NAD+ <=> trans-Tetradec-2-enoyl-[acp] + NADH + H+ (R04966, EC 1.3.1.9). Catalysed by enoyl-[acyl-carrier protein] reductase I: FA04_02650, FA04_18790, FA04_22670. Alternatively: Tetradecanoyl-[acp] + NADP+ <=> trans-Tetradec-2-enoyl-[acp] + NADPH + H+ (R04967, EC 1.3.1.10). Catalysed by enoyl-[acyl-carrier protein] reductase I: FA04_02650, FA04_18790, FA04_22670.
25) Tetradecanoyl-[acp] + Malonyl-[acyl-carrier protein] <=> 3-Oxohexadecanoyl-[acp]. Tetradecanoyl-[acp] + Malonyl-[acyl-carrier protein] <=> 3-Oxohexadecanoyl-[acp] + CO2 + Acyl-carrier protein (R04968, EC 2.3.1.179, 2.3.1.41). Catalysed by 3-oxoacyl-[acyl-carrier-protein] synthase I: FA04_18795; 3-oxoacyl-[acyl-carrier-protein] synthase II: FA04_04340, FA04_08675, FA04_08680.
26) 3-Oxohexadecanoyl-[acp] <=> (3R)-3-Hydroxypalmitoyl-[acyl-carrier protein]. (3R)-3-Hydroxypalmitoyl-[acyl-carrier protein] + NADP+ <=> 3-Oxohexadecanoyl-[acp] + NADPH + H+ (R04543, EC 1.1.1.100). Catalysed by 3-oxoacyl-[acyl-carrier protein] reductase: FA04_01855, FA04_04330, FA04_16350, FA04_19705, FA04_23315, fabG, FA04_28280, FA04_29055, FA04_29730, FA04_32700.
27) (3R)-3-Hydroxypalmitoyl-[acyl-carrier protein] <=> trans-Hexadec-2-enoyl-[acp]. (3R)-3-Hydroxypalmitoyl-[acyl-carrier protein] <=> trans-Hexadec-2-enoyl-[acp] + H2O (R04544, EC 4.2.1.59). Catalysed by 3-hydroxyacyl-[acyl-carrier protein] dehydratase / trans-2-decenoyl-[acyl-carrier protein] isomerase: FA04_18800; 3-hydroxyacyl-[acyl-carrier-protein] dehydratase: FA04_06355, FA04_08685.
28) trans-Hexadec-2-enoyl-[acp] <=> Hexadecanoyl-[acp]. Hexadecanoyl-[acp] + NAD+ <=> trans-Hexadec-2-enoyl-[acp] + NADH + H+ (R04969, EC 1.3.1.9). Catalysed by enoyl-[acyl-carrier protein] reductase I: FA04_02650, FA04_18790, FA04_22670. Alternatively: Hexadecanoyl-[acp] + NADP+ <=> trans-Hexadec-2-enoyl-[acp] + NADPH + H+ (R04970, EC 1.3.1.10). Catalysed by enoyl-[acyl-carrier protein] reductase I: FA04_02650, FA04_18790, FA04_22670.

[Reaction sequence 2 (genes listed for only part of it)]
1) GTP <=> Formamidopyrimidine nucleoside triphosphate. GTP + H2O <=> Formamidopyrimidine nucleoside triphosphate (R00428, EC 3.5.4.16). Catalysed by GTP cyclohydrolase IA: FA04_05825.
2) Formamidopyrimidine nucleoside triphosphate <=> 2,5-Diaminopyrimidine nucleoside triphosphate. Formamidopyrimidine nucleoside triphosphate + H2O <=> 2,5-Diaminopyrimidine nucleoside triphosphate + Formate (R05046, EC 3.5.4.16). Catalysed by GTP cyclohydrolase IA: FA04_05825.
3) 2,5-Diaminopyrimidine nucleoside triphosphate <=> 2,5-Diamino-6-(5'-triphosphoryl-3',4'-trihydroxy-2'-oxopentyl)-amino-4-oxopyrimidine (R05048, EC 3.5.4.16). Catalysed by GTP cyclohydrolase IA: FA04_05825.
4) 2,5-Diamino-6-(5'-triphosphoryl-3',4'-trihydroxy-2'-oxopentyl)-amino-4-oxopyrimidine <=> 7,8-Dihydroneopterin 3'-triphosphate. 7,8-Dihydroneopterin 3'-triphosphate + H2O <=> 2,5-Diamino-6-(5'-triphosphoryl-3',4'-trihydroxy-2'-oxopentyl)-amino-4-oxopyrimidine (R04639, EC 3.5.4.16). Catalysed by GTP cyclohydrolase IA: FA04_05825.
5) 7,8-Dihydroneopterin 3'-triphosphate <=> Dihydroneopterin phosphate. 7,8-Dihydroneopterin 3'-triphosphate + H2O <=> Dihydroneopterin phosphate + Diphosphate (R04638, EC 3.6.1.67). Catalysed by dihydroneopterin triphosphate diphosphatase: FA04_03255.
6) Dihydroneopterin phosphate <=> 7,8-Dihydroneopterin. Reaction R04621. No gene is listed for this step.
Alternative to steps 5-6: 7,8-Dihydroneopterin 3'-triphosphate <=> 7,8-Dihydroneopterin. 7,8-Dihydroneopterin 3'-triphosphate + 3 H2O <=> 7,8-Dihydroneopterin + 3 Orthophosphate (R04620, EC 3.1.3.1). Catalysed by alkaline phosphatase D: FA04_16725.
7) 7,8-Dihydroneopterin <=> 6-(Hydroxymethyl)-7,8-dihydropterin. 7,8-Dihydroneopterin <=> Glycolaldehyde + 6-(Hydroxymethyl)-7,8-dihydropterin (R03504, EC 4.1.2.25). Catalysed by 7,8-dihydroneopterin aldolase/epimerase/oxygenase: FA04_07830.
8) 6-(Hydroxymethyl)-7,8-dihydropterin <=> 6-Hydroxymethyl-7,8-dihydropterin diphosphate. ATP + 6-(Hydroxymethyl)-7,8-dihydropterin <=> AMP + 6-Hydroxymethyl-7,8-dihydropterin diphosphate (R03503, EC 2.7.6.3). Catalysed by 2-amino-4-hydroxy-6-hydroxymethyldihydropteridine diphosphokinase: FA04_07825.
9) From the product of step 7: 6-(Hydroxymethyl)-7,8-dihydropterin <=> Dihydropteroate. 6-(Hydroxymethyl)-7,8-dihydropterin + 4-Aminobenzoate <=> Dihydropteroate + H2O (R03066, EC 2.5.1.15). Catalysed by dihydropteroate synthase: FA04_07835.
10) From the product of step 8: 6-Hydroxymethyl-7,8-dihydropterin diphosphate <=> Dihydropteroate. 6-Hydroxymethyl-7,8-dihydropterin diphosphate + 4-Aminobenzoate <=> Diphosphate + Dihydropteroate (R03067, EC 2.5.1.15). Catalysed by dihydropteroate synthase: FA04_07835.
11) Dihydropteroate <=> Dihydrofolate. ATP + Dihydropteroate + L-Glutamate <=> ADP + Orthophosphate + Dihydrofolate (R02237, EC 6.3.2.12, 6.3.2.17). Catalysed by dihydrofolate synthase / folylpolyglutamate synthase: FA04_17880.
12) Dihydrofolate <=> Tetrahydrofolate. Tetrahydrofolate + NAD+ <=> Dihydrofolate + NADH + H+ (R00936, EC 1.5.1.3). Catalysed by dihydrofolate reductase: FA04_10645. Alternatively: Tetrahydrofolate + NADP+ <=> Dihydrofolate + NADPH + H+ (R00939, EC 1.5.1.3). Catalysed by dihydrofolate reductase: FA04_10645.

[Reaction sequence 3]
1) Acetyl-CoA + Oxaloacetate <=> Citrate. Citrate + CoA <=> Acetyl-CoA + H2O + Oxaloacetate (R00351, EC 2.3.3.1). Catalysed by citrate synthase: FA04_06375, FA04_26975, FA04_26980.
2) Citrate <=> Isocitrate. Citrate <=> cis-Aconitate + H2O (R01325, EC 4.2.1.3). Catalysed by aconitate hydratase A / 2-methylisocitrate dehydratase: FA04_17130, FA04_30355. Then: Isocitrate <=> cis-Aconitate + H2O (R01900, EC 4.2.1.3). Catalysed by aconitate hydratase A / 2-methylisocitrate dehydratase: FA04_17130, FA04_30355. Alternatively: Citrate <=> Isocitrate (R01324, EC 4.2.1.3). Catalysed by aconitate hydratase A / 2-methylisocitrate dehydratase: FA04_17130, FA04_30355.
3) Isocitrate <=> 2-Oxoglutarate. Isocitrate + NADP+ <=> Oxalosuccinate + NADPH + H+ (R01899, EC 1.1.1.42). Catalysed by isocitrate dehydrogenase: FA04_07740. Then: Oxalosuccinate <=> 2-Oxoglutarate + CO2 (R00268, EC 1.1.1.42). Catalysed by isocitrate dehydrogenase: FA04_07740. Alternatively: Isocitrate + NADP+ <=> 2-Oxoglutarate + CO2 + NADPH + H+ (R00267, EC 1.1.1.42). Catalysed by isocitrate dehydrogenase: FA04_07740.
4) 2-Oxoglutarate + Enzyme N6-(lipoyl)lysine => [Dihydrolipoyllysine-residue succinyltransferase] S-succinyldihydrolipoyllysine. 2-Oxoglutarate + Thiamin diphosphate <=> 3-Carboxy-1-hydroxypropyl-ThPP + CO2 (R00621, EC 1.2.4.2). Catalysed by 2-oxoglutarate dehydrogenase E1 component: FA04_16580. Then: 3-Carboxy-1-hydroxypropyl-ThPP + Enzyme N6-(lipoyl)lysine <=> [Dihydrolipoyllysine-residue succinyltransferase] S-succinyldihydrolipoyllysine + Thiamin diphosphate (R03316, EC 1.2.4.2). Catalysed by 2-oxoglutarate dehydrogenase E1 component: FA04_16580. Alternatively: 2-Oxoglutarate + Enzyme N6-(lipoyl)lysine <=> [Dihydrolipoyllysine-residue succinyltransferase] S-succinyldihydrolipoyllysine + CO2 (R01700, EC 1.2.4.2). Catalysed by 2-oxoglutarate dehydrogenase E1 component: FA04_16580.
5) [Dihydrolipoyllysine-residue succinyltransferase] S-succinyldihydrolipoyllysine => Succinyl-CoA + Enzyme N6-(dihydrolipoyl)lysine. Succinyl-CoA + Enzyme N6-(dihydrolipoyl)lysine <=> CoA + [Dihydrolipoyllysine-residue succinyltransferase] S-succinyldihydrolipoyllysine (R02570, EC 2.3.1.61). Catalysed by 2-oxoglutarate dehydrogenase E2 component (dihydrolipoamide succinyltransferase): FA04_16575.
6) Enzyme N6-(dihydrolipoyl)lysine <=> Enzyme N6-(lipoyl)lysine. Enzyme N6-(dihydrolipoyl)lysine + NAD+ <=> Enzyme N6-(lipoyl)lysine + NADH + H+ (R07618, EC 1.8.1.4). Catalysed by dihydrolipoyl dehydrogenase: FA04_06060, FA04_15915, FA04_16545.
7) Succinyl-CoA <=> Succinate. ATP + Succinate + CoA <=> ADP + Orthophosphate + Succinyl-CoA (R00405, EC 6.2.1.5). Catalysed by succinyl-CoA synthetase alpha subunit: FA04_16585; succinyl-CoA synthetase beta subunit: FA04_16590. Alternatively: Succinyl-CoA + Acetate <=> Acetyl-CoA + Succinate (R10343, EC 2.8.3.18). Catalysed by succinyl-CoA:acetate CoA-transferase: FA04_06175.
8) Succinate <=> Fumarate. Quinone + Succinate <=> Hydroquinone + Fumarate (R02164, EC 1.3.5.1). Catalysed by succinate dehydrogenase flavoprotein subunit: FA04_16615; succinate dehydrogenase iron-sulfur subunit: FA04_16610; succinate dehydrogenase cytochrome b subunit: FA04_16625; succinate dehydrogenase membrane anchor subunit: FA04_16620.
9) Fumarate <=> (S)-Malate. (S)-Malate <=> Fumarate + H2O (R01082, EC 4.2.1.2). Catalysed by fumarate hydratase, class II: FA04_08115.
10) (S)-Malate <=> Oxaloacetate. (S)-Malate + NAD+ <=> Oxaloacetate + NADH + H+ (R00342, EC 1.1.1.37). Catalysed by malate dehydrogenase: FA04_16595.

[Reaction sequence 4]
1) beta-D-Glucose 6-phosphate <=> D-Glucono-1,5-lactone 6-phosphate. beta-D-Glucose 6-phosphate + NADP+ <=> D-Glucono-1,5-lactone 6-phosphate + NADPH + H+ (R02736, EC 1.1.1.363, 1.1.1.49). Catalysed by glucose-6-phosphate 1-dehydrogenase: FA04_01620. Alternatively: beta-D-Glucose 6-phosphate + NAD+ <=> D-Glucono-1,5-lactone 6-phosphate + NADH + H+ (R10907, EC 1.1.1.363). Catalysed by glucose-6-phosphate 1-dehydrogenase: FA04_01620.
2) D-Glucono-1,5-lactone 6-phosphate <=> 6-Phospho-D-gluconate. D-Glucono-1,5-lactone 6-phosphate + H2O <=> 6-Phospho-D-gluconate (R02035, EC 3.1.1.31). Catalysed by 6-phosphogluconolactonase: FA04_01615.
3) 6-Phospho-D-gluconate <=> D-Ribulose 5-phosphate. 6-Phospho-D-gluconate + NADP+ <=> D-Ribulose 5-phosphate + CO2 + NADPH + H+ (R01528, EC 1.1.1.44). Catalysed by 6-phosphogluconate dehydrogenase: FA04_08575. Alternatively: 6-Phospho-D-gluconate + NAD+ <=> D-Ribulose 5-phosphate + CO2 + NADH + H+ (R10221, EC 1.1.1.343). Catalysed by 6-phosphogluconate dehydrogenase: FA04_08575.
4) D-Ribulose 5-phosphate <=> D-Xylulose 5-phosphate (R01529, EC 5.1.3.1). Catalysed by ribulose-phosphate 3-epimerase: FA04_07570.
5) From the product of step 3: D-Ribulose 5-phosphate <=> D-Ribose 5-phosphate. D-Ribose 5-phosphate <=> D-Ribulose 5-phosphate (R01056, EC 5.3.1.6). Catalysed by ribose 5-phosphate isomerase A: FA04_08100.
6) D-Ribose 5-phosphate + D-Xylulose 5-phosphate <=> Sedoheptulose 7-phosphate + D-Glyceraldehyde 3-phosphate. Sedoheptulose 7-phosphate + D-Glyceraldehyde 3-phosphate <=> D-Ribose 5-phosphate + D-Xylulose 5-phosphate (R01641, EC 2.2.1.1). Catalysed by transketolase: FA04_14975, FA04_28955, FA04_28960, FA04_32085, FA04_32090.
7) Sedoheptulose 7-phosphate + D-Glyceraldehyde 3-phosphate <=> D-Erythrose 4-phosphate + D-Fructose 6-phosphate (R08575, EC 2.2.1.2). Catalysed by transaldolase: FA04_16500.
8) D-Erythrose 4-phosphate + D-Xylulose 5-phosphate <=> D-Fructose 6-phosphate + D-Glyceraldehyde 3-phosphate. D-Fructose 6-phosphate + D-Glyceraldehyde 3-phosphate <=> D-Erythrose 4-phosphate + D-Xylulose 5-phosphate (R01067, EC 2.2.1.1). Catalysed by transketolase: FA04_14975, FA04_28955, FA04_28960, FA04_32085, FA04_32090.
9) D-Fructose 6-phosphate <=> alpha-D-Glucose 6-phosphate. alpha-D-Glucose 6-phosphate <=> D-Fructose 6-phosphate (R13199, EC 5.3.1.9). Catalysed by glucose-6-phosphate isomerase: FA04_00580.
10) alpha-D-Glucose 6-phosphate <=> beta-D-Glucose 6-phosphate (R02739, EC 5.3.1.9). Catalysed by glucose-6-phosphate isomerase: FA04_00580.

[Reaction sequence 5]
1) Pyruvate <=> (S)-2-Acetolactate. (S)-2-Acetolactate + CO2 <=> 2 Pyruvate (R00226, EC 2.2.1.6). Catalysed by acetolactate synthase I/II/III large subunit: FA04_01005, FA04_10110, FA04_10520, FA04_11095; acetolactate synthase I/III small subunit: FA04_10515.
2) (S)-2-Acetolactate <=> 3-Hydroxy-3-methyl-2-oxobutanoic acid (R05071, EC 1.1.1.86). Catalysed by ketol-acid reductoisomerase: FA04_10155.
3) 3-Hydroxy-3-methyl-2-oxobutanoic acid => (R)-2,3-Dihydroxy-3-methylbutanoate. (R)-2,3-Dihydroxy-3-methylbutanoate + NADP+ <=> 3-Hydroxy-3-methyl-2-oxobutanoic acid + NADPH + H+ (R04440, EC 1.1.1.86). Catalysed by ketol-acid reductoisomerase: FA04_10155.
Alternative to steps 2-3: (S)-2-Acetolactate => (R)-2,3-Dihydroxy-3-methylbutanoate. (R)-2,3-Dihydroxy-3-methylbutanoate + NADP+ <=> (S)-2-Acetolactate + NADPH + H+ (R04439, EC 1.1.1.86). Catalysed by ketol-acid reductoisomerase: FA04_10155.
4) (R)-2,3-Dihydroxy-3-methylbutanoate <=> 3-Methyl-2-oxobutanoic acid. (R)-2,3-Dihydroxy-3-methylbutanoate <=> 3-Methyl-2-oxobutanoic acid + H2O (R04441, EC 4.2.1.9). Catalysed by dihydroxy-acid dehydratase: FA04_15315.
5) 3-Methyl-2-oxobutanoic acid <=> L-Valine. L-Valine + 2-Oxoglutarate <=> 3-Methyl-2-oxobutanoic acid + L-Glutamate (R01214, EC 2.6.1.42). Catalysed by branched-chain amino acid aminotransferase: FA04_03430, FA04_11915.
6) New starting compound: 2-Oxobutanoate <=> (S)-2-Aceto-2-hydroxybutanoate. Pyruvate + 2-Oxobutanoate <=> (S)-2-Aceto-2-hydroxybutanoate + CO2 (R08648, EC 2.2.1.6). Catalysed by acetolactate synthase I/II/III large subunit: FA04_01005, FA04_10110, FA04_10520, FA04_11095; acetolactate synthase I/III small subunit: FA04_10515.
7) (S)-2-Aceto-2-hydroxybutanoate <=> (R)-3-Hydroxy-3-methyl-2-oxopentanoate (R05069, EC 1.1.1.86). Catalysed by ketol-acid reductoisomerase: FA04_10155.
8) (R)-3-Hydroxy-3-methyl-2-oxopentanoate => (R)-2,3-Dihydroxy-3-methylpentanoate. (R)-2,3-Dihydroxy-3-methylpentanoate + NADP+ <=> (R)-3-Hydroxy-3-methyl-2-oxopentanoate + NADPH + H+ (R05068, EC 1.1.1.86). Catalysed by ketol-acid reductoisomerase: FA04_10155.
9) (R)-2,3-Dihydroxy-3-methylpentanoate <=> (S)-3-Methyl-2-oxopentanoic acid. (R)-2,3-Dihydroxy-3-methylpentanoate <=> (S)-3-Methyl-2-oxopentanoic acid + H2O (R05070, EC 4.2.1.9). Catalysed by dihydroxy-acid dehydratase: FA04_15315.
10) (S)-3-Methyl-2-oxopentanoic acid <=> L-Isoleucine. L-Isoleucine + 2-Oxoglutarate <=> (S)-3-Methyl-2-oxopentanoic acid + L-Glutamate (R02199, EC 2.6.1.42). Catalysed by branched-chain amino acid aminotransferase: FA04_03430, FA04_11915.

[Reaction sequence 6]
1) 5-Phospho-alpha-D-ribose 1-diphosphate + L-Glutamine <=> 5-Phosphoribosylamine. 5-Phosphoribosylamine + Diphosphate + L-Glutamate <=> L-Glutamine + 5-Phospho-alpha-D-ribose 1-diphosphate + H2O (R01072, EC 2.4.2.14). Catalysed by amidophosphoribosyltransferase: FA04_04240.
2) 5-Phosphoribosylamine <=> 5'-Phosphoribosylglycinamide. ATP + 5-Phosphoribosylamine + Glycine <=> ADP + Orthophosphate + 5'-Phosphoribosylglycinamide (R04144, EC 6.3.4.13). Catalysed by phosphoribosylamine---glycine ligase: FA04_02430.
3) 5'-Phosphoribosylglycinamide <=> 5'-Phosphoribosyl-N-formylglycinamide. 10-Formyltetrahydrofolate + 5'-Phosphoribosylglycinamide <=> Tetrahydrofolate + 5'-Phosphoribosyl-N-formylglycinamide (R04325, EC 2.1.2.2). Catalysed by phosphoribosylglycinamide formyltransferase 1: FA04_04550, FA04_12710.
4) 5'-Phosphoribosyl-N-formylglycinamide <=> 2-(Formamido)-N1-(5'-phosphoribosyl)acetamidine. ATP + 5'-Phosphoribosyl-N-formylglycinamide + L-Glutamine + H2O <=> ADP + Orthophosphate + 2-(Formamido)-N1-(5'-phosphoribosyl)acetamidine + L-Glutamate (R04463, EC 6.3.5.3). Catalysed by phosphoribosylformylglycinamidine synthase subunit PurS: FA04_07620; phosphoribosylformylglycinamidine synthase subunit PurQ / glutaminase: FA04_07625; phosphoribosylformylglycinamidine synthase subunit PurL: FA04_07650.
5) 2-(Formamido)-N1-(5'-phosphoribosyl)acetamidine <=> Aminoimidazole ribotide. ATP + 2-(Formamido)-N1-(5'-phosphoribosyl)acetamidine <=> ADP + Orthophosphate + Aminoimidazole ribotide (R04208, EC 6.3.3.1). Catalysed by phosphoribosylformylglycinamidine cyclo-ligase: FA04_04555.
6) Aminoimidazole ribotide <=> 5-Carboxyamino-1-(5-phospho-D-ribosyl)imidazole. ATP + Aminoimidazole ribotide + HCO3- <=> ADP + Orthophosphate + 5-Carboxyamino-1-(5-phospho-D-ribosyl)imidazole (R07404, EC 6.3.4.18). Catalysed by 5-(carboxyamino)imidazole ribonucleotide synthase: FA04_15100.
7) 5-Carboxyamino-1-(5-phospho-D-ribosyl)imidazole <=> 1-(5-Phospho-D-ribosyl)-5-amino-4-imidazolecarboxylate (R07405, EC 5.4.99.18). Catalysed by 5-(carboxyamino)imidazole ribonucleotide mutase: FA04_15095.
8) 1-(5-Phospho-D-ribosyl)-5-amino-4-imidazolecarboxylate <=> 1-(5'-Phosphoribosyl)-5-amino-4-(N-succinocarboxamide)-imidazole. ATP + 1-(5-Phospho-D-ribosyl)-5-amino-4-imidazolecarboxylate + L-Aspartate <=> ADP + Orthophosphate + 1-(5'-Phosphoribosyl)-5-amino-4-(N-succinocarboxamide)-imidazole (R04591, EC 6.3.2.6). Catalysed by phosphoribosylaminoimidazole-succinocarboxamide synthase: FA04_07305, FA04_07615.
9) 1-(5'-Phosphoribosyl)-5-amino-4-(N-succinocarboxamide)-imidazole <=> 1-(5'-Phosphoribosyl)-5-amino-4-imidazolecarboxamide. 1-(5'-Phosphoribosyl)-5-amino-4-(N-succinocarboxamide)-imidazole <=> Fumarate + 1-(5'-Phosphoribosyl)-5-amino-4-imidazolecarboxamide (R04559, EC 4.3.2.2). Catalysed by adenylosuccinate lyase: FA04_07585.
10) 1-(5'-Phosphoribosyl)-5-amino-4-imidazolecarboxamide <=> 1-(5'-Phosphoribosyl)-5-formamido-4-imidazolecarboxamide. 10-Formyltetrahydrofolate + 1-(5'-Phosphoribosyl)-5-amino-4-imidazolecarboxamide <=> Tetrahydrofolate + 1-(5'-Phosphoribosyl)-5-formamido-4-imidazolecarboxamide (R04560, EC 2.1.2.3). Catalysed by phosphoribosylaminoimidazolecarboxamide formyltransferase / IMP cyclohydrolase: FA04_17610.
11) 1-(5'-Phosphoribosyl)-5-formamido-4-imidazolecarboxamide <=> IMP. IMP + H2O <=> 1-(5'-Phosphoribosyl)-5-formamido-4-imidazolecarboxamide (R01127, EC 3.5.4.10). Catalysed by phosphoribosylaminoimidazolecarboxamide formyltransferase / IMP cyclohydrolase: FA04_17610.

[Reaction sequence 7]
1) Uroporphyrinogen III <=> Precorrin 2. 2 S-Adenosyl-L-methionine + Uroporphyrinogen III <=> 2 S-Adenosyl-L-homocysteine + Precorrin 2 (R03194, EC 2.1.1.107). Catalysed by uroporphyrin-III C-methyltransferase / precorrin-2 dehydrogenase / sirohydrochlorin ferrochelatase: FA04_06150, FA04_20405; uroporphyrin-III C-methyltransferase: FA04_08725.
2) Precorrin 2 <=> Precorrin 3A. S-Adenosyl-L-methionine + Precorrin 2 <=> S-Adenosyl-L-homocysteine + Precorrin 3A + H+ (R03948, EC 2.1.1.130). Catalysed by precorrin-2/cobalt-factor-2 C20-methyltransferase: FA04_15850.
3) Precorrin 3A <=> Precorrin 3B. Precorrin 3A + Oxygen + NADH + H+ <=> Precorrin 3B + NAD+ + H2O (R05217, EC 1.14.13.83). Catalysed by precorrin-3B synthase: FA04_15860.
4) Precorrin 3B <=> Precorrin 4. S-Adenosyl-L-methionine + Precorrin 3B <=> S-Adenosyl-L-homocysteine + Precorrin 4 (R05180, EC 2.1.1.131). Catalysed by precorrin-3B C17-methyltransferase / cobalt-factor III methyltransferase: FA04_15845.
5) Precorrin 4 <=> Precorrin 5. S-Adenosyl-L-methionine + Precorrin 4 <=> S-Adenosyl-L-homocysteine + Precorrin 5 (R05181, EC 2.1.1.133). Catalysed by precorrin-4/cobalt-precorrin-4 C11-methyltransferase: FA04_15830.
6) Precorrin 5 <=> Precorrin 6X. Precorrin 6X + Acetate + S-Adenosyl-L-homocysteine <=> Precorrin 5 + S-Adenosyl-L-methionine + H2O (R05219, EC 2.1.1.152). Catalysed by precorrin-6A synthase: FA04_15865.
7) Precorrin 6X <=> Precorrin 6Y. Precorrin 6Y + NADP+ <=> Precorrin 6X + NADPH + H+ (R05150, EC 1.3.1.54). Catalysed by precorrin-6A/cobalt-precorrin-6A reductase: FA04_15840.
8) Precorrin 6Y <=> Precorrin 8X. 2 S-Adenosyl-L-methionine + Precorrin 6Y <=> 2 S-Adenosyl-L-homocysteine + Precorrin 8X + CO2 (R05149, EC 2.1.1.132). Catalysed by precorrin-6B C5,15-methyltransferase / cobalt-precorrin-6B C5,C15-methyltransferase: FA04_15835.
9) Precorrin 8X <=> Hydrogenobyrinate (R05177, EC 5.4.99.61). Catalysed by precorrin-8X/cobalt-precorrin-8 methylmutase: cobH (FA04_15855).
10) Hydrogenobyrinate <=> Hydrogenobyrinate a,c diamide. Hydrogenobyrinate + 2 L-Glutamine + 2 ATP + 2 H2O <=> Hydrogenobyrinate a,c diamide + 2 Orthophosphate + 2 L-Glutamate + 2 ADP (R05224, EC 6.3.5.9). Catalysed by cobyrinic acid a,c-diamide synthase: FA04_08720.
11) Hydrogenobyrinate a,c diamide <=> Cob(II)yrinate a,c diamide. Hydrogenobyrinate a,c diamide + Cobalt ion + ATP + H2O <=> Cob(II)yrinate a,c diamide + Orthophosphate + ADP + H+ (R05227, EC 6.6.1.2). Catalysed by cobaltochelatase CobN: FA04_08760; cobaltochelatase CobS: FA04_14205; cobaltochelatase CobT: FA04_14200.

[Reaction sequence 8]
1) 5-Phospho-alpha-D-ribose 1-diphosphate <=> 1-(5-Phospho-D-ribosyl)-ATP. 1-(5-Phospho-D-ribosyl)-ATP + Diphosphate <=> ATP + 5-Phospho-alpha-D-ribose 1-diphosphate (R01071, EC 2.4.2.17). Catalysed by ATP phosphoribosyltransferase: FA04_02080; ATP phosphoribosyltransferase regulatory subunit: hisZ (FA04_02075).
2) 1-(5-Phospho-D-ribosyl)-ATP <=> Phosphoribosyl-AMP. 1-(5-Phospho-D-ribosyl)-ATP + H2O <=> Phosphoribosyl-AMP + Diphosphate (R04035, EC 3.6.1.31). Catalysed by phosphoribosyl-ATP pyrophosphohydrolase: FA04_17980.
3) Phosphoribosyl-AMP <=> 5-(5-Phospho-D-ribosylaminoformimino)-1-(5-phosphoribosyl)-imidazole-4-carboxamide. Phosphoribosyl-AMP + H2O <=> 5-(5-Phospho-D-ribosylaminoformimino)-1-(5-phosphoribosyl)-imidazole-4-carboxamide (R04037, EC 3.5.4.19). Catalysed by phosphoribosyl-AMP cyclohydrolase: FA04_05820.
4) 5-(5-Phospho-D-ribosylaminoformimino)-1-(5-phosphoribosyl)-imidazole-4-carboxamide <=> N-(5'-Phospho-D-1'-ribulosylformimino)-5-amino-1-(5''-phospho-D-ribosyl)-4-imidazolecarboxamide (R04640, EC 5.3.1.16). Catalysed by phosphoribosylformimino-5-aminoimidazole carboxamide ribotide isomerase: FA04_17990.
5) N-(5'-Phospho-D-1'-ribulosylformimino)-5-amino-1-(5''-phospho-D-ribosyl)-4-imidazolecarboxamide <=> D-erythro-1-(Imidazol-4-yl)glycerol 3-phosphate. N-(5'-Phospho-D-1'-ribulosylformimino)-5-amino-1-(5''-phospho-D-ribosyl)-4-imidazolecarboxamide + L-Glutamine <=> D-erythro-1-(Imidazol-4-yl)glycerol 3-phosphate + 1-(5'-Phosphoribosyl)-5-amino-4-imidazolecarboxamide + L-Glutamate (R04558, EC 4.3.2.10). Catalysed by imidazole glycerol-phosphate synthase subunit HisF: FA04_17985; imidazole glycerol-phosphate synthase subunit HisH: FA04_17995.
6) D-erythro-1-(Imidazol-4-yl)glycerol 3-phosphate <=> 3-(Imidazol-4-yl)-2-oxopropyl phosphate. D-erythro-1-(Imidazol-4-yl)glycerol 3-phosphate <=> 3-(Imidazol-4-yl)-2-oxopropyl phosphate + H2O (R03457, EC 4.2.1.19). Catalysed by imidazoleglycerol-phosphate dehydratase: FA04_18005.

Name of this pathway: Metabolic pathways - Ensifer adhaerens Casida A
KEGG pathway eah01100
Class: Pathway map
